Vitamin B6 metabolism in an organism or community that the file does not name
Subsystem of allComparisonData (diCenzo-GC/Tn-Core), a genome-scale metabolic model of an organism or community that the file does not name. It holds 7 reactions and 6 genes.
The model file names no subsystems; reactions are grouped by the subsystem or pathway that their identifiers have in BiGG, VMH, KEGG or MetaCyc, so a group may be only a fragment of its pathway.

reaction | equation | compartment | EC | gene rule | PMID
D-erythrose 4-phosphate dehydrogenase | H2O + NAD + D-Erythrose4-phosphate → NADH + 2 H+ + 4-Phosphoerythronate | cytosol | 1.2.1.72 | UnknownC | -
Erythronate-4-phosphate dehydrogenase | NAD + 4-Phosphoerythronate ⇌ NADH + H+ + 2-Oxo-3-hydroxy-4-phosphobutanoate | cytosol | 1.1.1.290 | smc00985 | -
Phosphoserine aminotransferase | 2-Oxoglutarate + 4-(Phosphonooxy)-threonine ⇌ L-Glutamate + 2-Oxo-3-hydroxy-4-phosphobutanoate | cytosol | 2.6.1.52 | smc00640 | -
4-hydroxythreonine-4-phosphate dehydrogenase   catalyzed | NAD + 4-(Phosphonooxy)-threonine ⇌ NADH + H+ + 2-Amino-3-oxo-4-phosphonooxybutyrate | cytosol | 1.1.1.262 | smc00580 | -
4-hydroxythreonine-4-phosphate dehydrogenase   spontaneous | H+ + 2-Amino-3-oxo-4-phosphonooxybutyrate → CO2 + 3-Amino-2-oxopropyl phosphate | cytosol | - | none (spontaneous) | -
pyridoxine 5'-phosphate synthase | 1-deoxy-D-xylulose5-phosphate + 3-Amino-2-oxopropyl phosphate → 2 H2O + Phosphate + 2 H+ + Pyridoxine phosphate | cytosol | 2.6.99.2 | smc01407 | -
Pyridoxamine 5'-phosphate oxidase | O2 + Pyridoxine phosphate → Pyridoxal phosphate + H2O2 | cytosol | 1.4.3.5 | smc00069 | -